One subsystem of P3_A9 (Mvgnu/glyclact), a genome-scale metabolic model of an organism or community that the file does not name: 7 reactions and 13 genes.
The model file names no subsystems; reactions are grouped by the subsystem or pathway that their identifiers have in BiGG, VMH, KEGG or MetaCyc, so a group may be only a fragment of its pathway.

- Aminoacetone + H2O + O2 → Hydrogen peroxide + Methylglyoxal + Ammonium in the cytosol. Aminoacetone:oxygen oxidoreductase(deaminating)(flavin-containing) (EC 1.4.3.21, 1.4.3.4, 1.4.3.6), no gene assigned.
- H+ + Methylglyoxal + Nicotinamide adenine dinucleotide phosphate - reduced → Acetol cytosol + Nicotinamide adenine dinucleotide phosphate in the cytosol. Aldose reductase (methylglyoxal) (EC 1.1.1.-), encoded by IEIDKBMP_00015 or IEIDKBMP_02948 or IEIDKBMP_03233 or IEIDKBMP_04173 or IEIDKBMP_05137 or IEIDKBMP_05662.
- H+ + Methylglyoxal + Nicotinamide adenine dinucleotide - reduced → D-Lactaldehyde + Nicotinamide adenine dinucleotide in the cytosol. D-Lactaldehyde:NAD+ 1-oxidoreductase (EC 1.1.1.78, 1.1.1.79), encoded by IEIDKBMP_03957.
- H+ + D-Lactaldehyde + Nicotinamide adenine dinucleotide - reduced ⇌ (R)-Propane-1,2-diol + Nicotinamide adenine dinucleotide in the cytosol. Lacaldehyde reductase (R-propane-1,2-diol forming) (EC 1.1.1.77), no gene assigned.
- Reduced glutathione + Methylglyoxal → (R)-S-Lactoylglutathione in the cytosol. Lactoylglutathione lyase (EC 4.4.1.5), encoded by IEIDKBMP_02995 or IEIDKBMP_04361.
- H2O + (R)-S-Lactoylglutathione → Reduced glutathione + H+ + D-Lactate in the cytosol. Hydroxyacylglutathione hydrolase (EC 3.1.2.6), encoded by IEIDKBMP_01057 or IEIDKBMP_03136 or IEIDKBMP_04308.
- Dihydroxyacetone phosphate → Methylglyoxal + Phosphate in the cytosol. Methylglyoxal synthase (EC 4.2.3.3), encoded by IEIDKBMP_02813 (can also be spontaneous).

Genes: IEIDKBMP_00015, IEIDKBMP_02948, IEIDKBMP_03233, IEIDKBMP_04173, IEIDKBMP_05137, IEIDKBMP_05662, IEIDKBMP_01057, IEIDKBMP_03136, IEIDKBMP_04308, IEIDKBMP_03957, IEIDKBMP_02995, IEIDKBMP_04361, IEIDKBMP_02813

Subsystem: Methylglyoxal Metabolism